One subsystem of Neisseria_meningitidis_MC58_SEED_model (yw595/SEED), a genome-scale metabolic model of Neisseria meningitidis MC58: 10 reactions and 8 genes.

1. 5,10-Methylenetetrahydrofolate:3-methyl-2-oxobutanoate, EC 2.1.2.11
   H2O + 3-Methyl-2-oxobutanoate + 5-10-Methylenetetrahydrofolate ⇌ Tetrahydrofolate + 2-Dehydropantoate  (cytosol)
   Genes: peg.845

2. (R)-Pantoate:NADP+ 2-oxidoreductase, EC 1.1.1.169
   NADP + Pantoate ⇌ NADPH + H+ + 2-Dehydropantoate  (cytosol)
   Genes: peg.1514

3. L-Aspartate 1-carboxy-lyase, EC 4.1.1.15
   L-Aspartate + H+ → CO2 + beta-Alanine  (cytosol)
   Genes: peg.1236

4. (R)-Pantoate:beta-alanine ligase (AMP-forming), EC 6.3.2.1
   ATP + beta-Alanine + Pantoate → PPi + AMP + PAN  (cytosol)
   Genes: peg.846

5. ATP:pantothenate 4'-phosphotransferase, EC 2.7.1.33
   ATP + PAN ⇌ ADP + 4-phosphopantothenate  (cytosol)
   Genes: peg.1999

6. (R)-4'-Phosphopantothenate:L-cysteine ligase, EC 6.3.2.5
   ATP + L-Cysteine + 4-phosphopantothenate → PPi + AMP + (R)-4'-Phosphopantothenoyl-L-cysteine  (cytosol)
   Genes: peg.1597

7. N-[(R)-4'-Phosphopantothenoyl]-L-cysteine carboxy-lyase, EC 4.1.1.36
   H+ + (R)-4'-Phosphopantothenoyl-L-cysteine → CO2 + Phosphopantetheine  (cytosol)
   Genes: peg.1597

8. ATP:pantetheine-4'-phosphate adenylyltransferase, EC 2.7.7.3
   ATP + Phosphopantetheine ⇌ PPi + Dephospho-CoA  (cytosol)
   Genes: peg.1945

9. ATP:dephospho-CoA 3'-phosphotransferase, EC 2.7.1.24
   ATP + Dephospho-CoA → ADP + CoA  (cytosol)
   Genes: peg.314

10. phosphopantothenate-cysteine ligase, EC 6.3.2.5
   CTP + L-Cysteine + 4-phosphopantothenate → PPi + CMP + (R)-4'-Phosphopantothenoyl-L-cysteine  (cytosol)
   Genes: peg.1597

Genes: peg.846, peg.1999, peg.845, peg.314, peg.1597, peg.1945, peg.1514, peg.1236

Subsystem: Coenzyme A Biosynthesis